One subsystem of 91892.16 (emmamglass/PATHGENN), a genome-scale metabolic model of Legionella pneumophila subsp. fraseri: 3 reactions and 9 genes.
The model file names no subsystems; reactions are grouped by the subsystem or pathway that their identifiers have in BiGG, VMH, KEGG or MetaCyc, so a group may be only a fragment of its pathway.
Gene identifiers with a prefix, such as lpp:lpp2184, appear to be sequence matches in KEGG and can belong to other species.

1. rxn07573, EC 1.1.1.-
   3-Oxostearoyl-CoA + NADPH + H+ <-> 3-Hydroxystearoyl-CoA + NADP  (cytosol)
   Genes: lpp:lpp2184 or spsy:AZE41_06170 or tdi:AUW17_08685 or fll:EI427_03530 or slz:B5P37_10585 or lph:LPV_1511 or mcw:A8L33_07750 or spsc:E2P86_05935

2. rxn07725, EC 4.2.1.-
   (6Z,9Z,12Z,15Z,18Z,21Z)-3-Hydroxytetracosahexa-6,9,12,15,18,21- enoyl-CoA <-> (2E,6Z,9Z,12Z,15Z,18Z,21Z)-Tetracosahepta-2,6,9,12,15,18,21-enoyl- CoA + H2O  (cytosol)
   Genes: lpc:LPC_1023

3. rxn07741, EC 4.2.1.-
   (6Z,9Z,12Z,15Z,18Z)-3-Hydroxytetracosapenta-6,9,12,15,18-enoyl-CoA <-> (2E,6Z,9Z,12Z,15Z,18Z)-Tetracosahexa-2,6,9,12,15,18-enoyl-CoA + H2O  (cytosol)
   Genes: lpc:LPC_1023

Subsystem: Biosynthesis of unsaturated fatty acids